Carbohydrates and related molecules in Ruminococcus torques ATCC 27756
Subsystem of EMBL GEMs Ruminococcus torques ATCC 27756, a genome-scale metabolic model of Ruminococcus torques ATCC 27756. It holds 8 reactions and 4 genes.
The model file names no subsystems; reactions are grouped by the subsystem or pathway that their identifiers have in BiGG, VMH, KEGG or MetaCyc, so a group may be only a fragment of its pathway.

- H2O + Cellobiose → 2 D-Glucose in the extracellular space. Beta glucosidase  cellobiose (EC 3.2.1.21, 3.2.1.74), encoded by WP_004847524.1.
- H2O + Alpha Methyl D glucoside → D-Glucose + Methanol in the extracellular space. Beta glucosidase  methyl alpha D glucoside (EC 3.2.1.21), encoded by WP_004847524.1.
- H2O + Beta Methylglucoside → D-Glucose + Methanol in the extracellular space. Beta glucosidase (EC 3.2.1.21), encoded by WP_004847524.1.
- 2 Glyoxylate + H+ → CO2 + 2 Hydroxy 3 oxopropanoate in the cytosol. Glyoxalate carboligase (EC 4.1.1.47), no gene assigned.
- (R)-Glycerate + NAD+ ⇌ H+ + NADH + 2 Hydroxy 3 oxopropanoate in the cytosol. 2 hydroxy 3 oxopropionate reductase  NAD (EC 1.1.1, 1.1.1.60), encoded by WP_004845712.1.
- 2 H2O + Dextrin → 2 D-Glucose in the cytosol. Maltodextrin glucosidase  dextrin, encoded by WP_044997935.1.
- Beta D glucose 6 phosphate ⇌ Beta D Glucose 1 phosphate in the cytosol. B phosphoglucomutase (EC 5.4.2.6), no gene assigned.
- H2O + Salicin 6-phosphate → D-Glucose 6-phosphate + 2 Hydroxymethyl phenol in the cytosol. Salicin 6 phosphate glucohydrolase (EC 3.2.1.86), encoded by WP_009319922.1.